1249653.3 (emmamglass/PATHGENN): Purine metabolism
Organism: Ehrlichia chaffeensis str. Liberty
46 reactions and 33 genes.
The model file names no subsystems; reactions are grouped by the subsystem or pathway that their identifiers have in BiGG, VMH, KEGG or MetaCyc, so a group may be only a fragment of its pathway.
Gene identifiers with a prefix, such as rru:Rru_A0650, appear to be sequence matches in KEGG and can belong to other species.

1. Guanine Deaminase (rxn33256_c), EC 3.5.4.3
   H2O + H+ + Guanine => NH3 + XAN  (cytosol)
   Genes: rru:Rru_A0650

2. Sulfate Adenylyltransferase (rxn33490_c), EC 2.7.7.4
   APS + PPi => Sulfate + ATP  (cytosol)
   Genes: star:G3545_22785 or cdq:BOQ54_18705 or talb:FTW19_00855 or rpe:RPE_1761

3. Adenylylsulfate Kinase (rxn27688_c), EC 2.7.1.25
   ATP + APS <=> 3-phosphoadenylylsulfate + ADP + H+  (cytosol)
   Genes: star:G3545_22785 or cdq:BOQ54_18705 or rpe:RPE_1761

4. 2'-Deoxyguanosine 5'-diphosphate:oxidized-thioredoxin (rxn30429_c), EC 1.17.4.1
   GDP + trdrd <=> dGDP + H2O + trdox  (cytosol)
   Genes: ech:ECH_0459 or ech:ECH_0766

5. Dgdp Phosphotransferase (rxn33383_c), EC 2.7.4.6
   ATP + dGDP <=> dGTP + ADP  (cytosol)
   Genes: echl:ECHLIB_0066

6. dGTP triphosphohydrolase (rxn01352_c), EC 3.1.5.1
   H2O + dGTP <=> Triphosphate + Deoxyguanosine + H+  (cytosol)
   Genes: ech:ECH_0688

7. Dgmp Phosphotransferase (rxn32939_c), EC 2.7.4.12, 2.7.4.8
   dGMP + ATP + H+ <=> ADP + dGDP  (cytosol)
   Genes: ech:ECH_0322

8. 2'-Deoxyadenosine 5'-diphosphate:oxidized-thioredoxin (rxn30428_c), EC 1.17.4.1
   ADP + trdrd <=> dADP + H2O + trdox  (cytosol)
   Genes: ech:ECH_0459 or ech:ECH_0766

9. Atp:Damp Phosphotransferase (rxn32473_c), EC 2.7.4.11, 2.7.4.3
   dAMP + ATP + H+ <=> ADP + dADP  (cytosol)
   Genes: echa:ECHHL_0368

10. Dadp Phosphotransferase (rxn31847_c), EC 2.7.4.6
   ATP + dADP <=> dATP + ADP  (cytosol)
   Genes: echl:ECHLIB_0066

11. Phosphoribosylaminoimidazole-Succinocarboxamide Synthetase (rxn37546_c), EC 6.3.2.6
   5'-Phosphoribosyl-4-carboxy-5-aminoimidazole + ATP + L-Aspartate => SAICAR + ADP + Phosphate + 2 H+  (cytosol)
   Genes: ech:ECH_0290

12. 6-N-(1,2-Dicarboxyethyl)Amp Amp-Lyase (rxn35698_c), EC 4.3.2.2
   SAICAR <=> AICAR + Fumarate  (cytosol)
   Genes: echa:ECHHL_0755

13. 6-N-(1,2-dicarboxyethyl)AMP AMP-lyase (rxn27708_c), EC 4.3.2.2
   Adenylosuccinate <=> AMP + Fumarate  (cytosol)
   Genes: echa:ECHHL_0755

14. 10-Formyltetrahydrofolate:5'-phosphoribosyl-5-amino-4- (rxn27692_c), EC 2.1.2.3
   10-Formyltetrahydrofolate + AICAR <=> FAICAR + Tetrahydrofolate  (cytosol)
   Genes: ech:ECH_1074

15. Phosphoribosylglycinamide Formyltransferase (rxn32750_c), EC 2.1.2.2
   10-Formyltetrahydrofolate + GAR <=> H+ + Tetrahydrofolate + N-Formyl-GAR  (cytosol)
   Genes: ech:ECH_0370

16. Phosphoribosylformylglycinamidine Synthase (rxn32174_c), EC 6.3.5.3
   H2O + ATP + L-Glutamine + N-Formyl-GAR => ADP + Phosphate + L-Glutamate + H+ + 5'-Phosphoribosylformylglycinamidine  (cytosol)
   Genes: tnr:Thena_1233

17. Phosphoribosylformylglycinamidine Cyclo-Ligase (rxn32851_c), EC 6.3.3.1
   5'-Phosphoribosylformylglycinamidine + ATP <=> ADP + Phosphate + H+ + AIR  (cytosol)
   Genes: kbs:EPA93_31380 or clt:CM240_2724 or echl:ECHLIB_0770

18. 5-Amino-1-(5-Phospho-D-Ribosyl)Imidazole:Carbon-Dioxide Ligase (Adp-Forming) (rxn05114_c), EC 6.3.4.18
   AIR + ATP + H2CO3 => 5-phosphoribosyl-5-carboxyaminoimidazole + ADP + Phosphate + 2 H+  (cytosol)
   Genes: ech:ECH_1034

19. 1-(5-Phospho-D-ribosyl)-5-amino-4-imidazolecarboxylate carboxy-lyase (rxn33097_c), EC 4.1.1.21
   H+ + 5'-Phosphoribosyl-4-carboxy-5-aminoimidazole <=> CO2 + AIR  (cytosol)

20. IMP 1,2-hydrolase (decyclizing) (rxn30710_c), EC 2.1.2.3, 3.5.4.10
   FAICAR => H2O + IMP  (cytosol)
   Genes: ech:ECH_1074

21. IMP dehydrogenase (rxn27944_c), EC 1.1.1.205
   IMP + H2O + NAD <=> XMP + NADH + H+  (cytosol)
   Genes: mru:mru_1208 or echa:ECHHL_0189

22. Gmp Synthetase (rxn27919_c), EC 6.3.4.1, 6.3.5.2
   ATP + NH3 + XMP => GMP + PPi + AMP + 3 H+  (cytosol)
   Genes: ech:ECH_0123

23. Guanylate Kinase (rxn32176_c), EC 2.7.4.8
   ATP + H+ + GMP <=> ADP + GDP  (cytosol)
   Genes: ech:ECH_0322

24. 5'-AMP nucleotidase (rxn30908_c), EC 3.1.3.5
   H2O + GMP <=> Guanosine + Phosphate  (cytosol)
   Genes: echj:ECHJAX_0351

25. GMP synthase (rxn38134_c), EC 6.3.5.2
   H2O + ATP + L-Glutamine + XMP => PPi + AMP + L-Glutamate + 3 H+ + GMP  (cytosol)
   Genes: ech:ECH_0123

26. Xanthosine 5'-Phosphate Phosphohydrolase (rxn33762_c), EC 3.1.3.5
   H2O + XMP => Xanthosine + Phosphate  (cytosol)
   Genes: echj:ECHJAX_0351

27. ADENYLOSUCCINATE-SYNTHASE-RXN (rxn27686_c), EC 6.3.4.4
   GTP + L-Aspartate + IMP => GDP + Adenylosuccinate + Phosphate + 2 H+  (cytosol)
   Genes: ech:ECH_0461

28. 5'-AMP nucleotidase (rxn30907_c), EC 3.1.3.5, 3.1.3.99
   H2O + IMP <=> Inosine + Phosphate  (cytosol)
   Genes: echj:ECHJAX_0351

29. Adenylate Cyclase, Nucleus (rxn35429_c), EC 4.6.1.1
   ATP => cAMP + PPi + H+  (cytosol)
   Genes: lep:Lepto7376_4199 or rhl:LPU83_pLPU83d0820

30. Guanylate Cyclase, Nucleus (rxn35443_c), EC 4.6.1.1, 4.6.1.2
   GTP => cGMP + PPi + H+  (cytosol)
   Genes: lep:Lepto7376_4199 or rhl:LPU83_pLPU83d0820

31. 3.6.4.9-RXN (rxn38233_c), EC 3.6.1.15, 3.6.1.3, 3.6.1.5
   H2O + ATP => ADP + Phosphate + H+  (cytosol)
   Genes: ges:VT84_08615

32. 5-carboxyamino-1-(5-phospho-D-ribosyl)imidazole carboxymutase (rxn05115_c), EC 5.4.99.18
   5'-Phosphoribosyl-4-carboxy-5-aminoimidazole => H+ + 5-phosphoribosyl-5-carboxyaminoimidazole  (cytosol)
   Genes: ech:ECH_0160

33. Adenylokinase (rxn27685_c), EC 2.7.4.3
   ATP + AMP + H+ <=> 2 ADP  (cytosol)
   Genes: echa:ECHHL_0368

34. Glutamine Ribosylpyrophosphate 5-Phosphate Amidotransferase (rxn28100_c), EC 2.4.2.14
   H2O + L-Glutamine + PRPP => 5-Phosphoribosylamine + PPi + L-Glutamate + H+  (cytosol)
   Genes: ech:ECH_0139

35. Phosphoribosylglycinamide Synthetase (rxn27916_c), EC 6.3.4.13
   ATP + Glycine + 5-Phosphoribosylamine => ADP + Phosphate + H+ + GAR  (cytosol)
   Genes: ech:ECH_1006

36. ATP:IDP phosphotransferase (rxn33573_c), EC 2.7.4.6
   IDP + ATP <=> ITP + ADP  (cytosol)
   Genes: echl:ECHLIB_0066

37. ATP:ADP phosphatransferase (rxn14393_c)
   =>
   Genes: echl:ECHLIB_0066 Closed in the default model.

38. Gdp Phosphotransferase (rxn33024_c), EC 2.7.4.6
   ATP + GDP <=> ADP + GTP  (cytosol)
   Genes: echl:ECHLIB_0066

39. Atp:Didp Phosphotransferase (rxn02517_c), EC 2.7.4.6
   dIDP + ATP <=> dITP + ADP  (cytosol)
   Genes: echl:ECHLIB_0066

40. APS:ATP adenylyltransferase (rxn35431_c), EC 2.7.7.53
   ATP + APS => AppppA + Sulfate + H+  (cytosol)
   Genes: mets:DK389_12320

41. ADP:ATP adenylyltransferase (rxn35428_c), EC 2.7.7.53
   ATP + ADP => Phosphate + H+ + AppppA  (cytosol)
   Genes: mets:DK389_12320

42. Guanosine-5'-Triphosphate,3'-Diphosphate Pyrophosphatase (rxn33412_c), EC 3.6.1.11, 3.6.1.40
   Guanosine 5'-triphosphate,3'-diphosphate + H2O => Guanosine 3',5'-bis(diphosphate) + Phosphate + H+  (cytosol)
   Genes: top:TOPB45_0837

43. 5'-Nucleotidase (rxn31973_c), EC 3.1.3.5
   H2O + AMP => Adenosine + Phosphate  (cytosol)
   Genes: echj:ECHJAX_0351

44. 2'-Deoxyguanosine 5'-monophosphate phosphohydrolase (rxn32378_c), EC 3.1.3.5
   H2O + dGMP => Deoxyguanosine + Phosphate  (cytosol)
   Genes: echj:ECHJAX_0351

45. 2'-Deoxyadenosine 5'-monophosphate phosphohydrolase (rxn33474_c), EC 3.1.3.5
   H2O + dAMP => Deoxyadenosine + Phosphate  (cytosol)
   Genes: echj:ECHJAX_0351

46. Ribose-5-phosphate:ammonia ligase (ADP-forming) (rxn15112_c), EC 6.3.4.7
   ATP + NH3 + alpha-D-Ribose 5-phosphate => ADP + Phosphate + H+ + 5-Phosphoribosylamine  (cytosol)

Genes: rru:Rru_A0650, mru:mru_1208, echa:ECHHL_0189, star:G3545_22785, cdq:BOQ54_18705, talb:FTW19_00855, rpe:RPE_1761, ech:ECH_0461, ech:ECH_1034, ech:ECH_0459, ech:ECH_0766, ech:ECH_0290, lep:Lepto7376_4199, rhl:LPU83_pLPU83d0820, ges:VT84_08615, kbs:EPA93_31380, clt:CM240_2724, echl:ECHLIB_0770, ech:ECH_0160, echa:ECHHL_0368, ech:ECH_0139, echa:ECHHL_0755, echl:ECHLIB_0066, mets:DK389_12320, ech:ECH_1074, top:TOPB45_0837, ech:ECH_0123, ech:ECH_0370, ech:ECH_0322, echj:ECHJAX_0351, ech:ECH_0688, tnr:Thena_1233, ech:ECH_1006